Pathway: Riboflavin metabolism - Mycoplasmoides gallisepticum R(high)
KEGG pathway mgh00740
Organism: Mycoplasmoides gallisepticum R(high) (Prokaryotes > Bacteria > Mycoplasmatota > Mycoplasmoides)
Genes are placed on KEGG's reference pathway by orthology. The organism may not use every step.
Class: Metabolism > Metabolism of cofactors and vitamins

Reactions:
  5-Amino-6-(5'-phospho-D-ribitylamino)uracil => 5-Amino-6-(1-D-ribitylamino)uracil. 5-Amino-6-(5'-phospho-D-ribitylamino)uracil + H2O <=> 5-Amino-6-(1-D-ribitylamino)uracil + Orthophosphate (R07280, EC 3.1.3.104). Catalysed by 5-amino-6-(5-phospho-D-ribitylamino)uracil phosphatase: MGAH_0295.
